Model Exported from COBRA Toolbox (emilpaulitz/PCM): MetaCyc:chorismate biosynthesis from 3-dehydroquinate
Organism: an organism or community that the file does not name
5 reactions and 3 genes.

1. 3-dehydroquinate hydro-lyase (R03084), EC 4.2.1.10
   3-Dehydroquinate <-> H2O, water + 3-Dehydroshikimate  (chloroplast)

2. shikimate:NADP+ 3-oxidoreductase (R02413), EC 1.1.1.25, 1.1.1.282
   NADPH + H+, proton + 3-Dehydroshikimate -> NADP+ + Shikimate  (chloroplast)

3. SA kinase (SAK_h), EC 2.7.1.71
   Adenosine 5-triphosphate + Shikimate -> Adenosine 5-diphosphate + H+, proton + Shikimate 3-phosphate  (chloroplast)
   Genes: LOC120072536

4. phosphoenolpyruvate:3-phosphoshikimate 5-O-(1-carboxyvinyl)-transferase (R03460), EC 2.5.1.19
   Phosphoenolpyruvate + Shikimate 3-phosphate <-> Orthophosphate + 5-Enolpyruvyl-shikimate-3-phosphate  (chloroplast)
   Genes: LOC120086621

5. 5-O-(1-Carboxyvinyl)-3-phosphoshikimate phosphate-lyase (chorismate-forming) (R01714), EC 4.2.3.5
   5-Enolpyruvyl-shikimate-3-phosphate -> Orthophosphate + Chorismate  (chloroplast)
   Genes: LOC120075795